Ether lipid metabolism in Helicobacter pylori SouthAfrica20
Subsystem of 1352356.3 (emmamglass/Bacterial_Pathogens_GENRE_Database), a genome-scale metabolic model of Helicobacter pylori SouthAfrica20. It holds 3 reactions and 2 genes.
The model file names no subsystems; reactions are grouped by the subsystem or pathway that their identifiers have in BiGG, VMH, KEGG or MetaCyc, so a group may be only a fragment of its pathway.
Gene identifiers with a prefix, such as hmr:Hipma_0927, appear to be sequence matches in KEGG and can belong to other species.

1. R07385, EC 3.1.4.4
   Plasmenylethanolamine + H2O <-> Aminoethanol + 2-Acyl-1-(1-alkenyl)-sn-glycero-3-phosphate + H+  (cytosol)
   Genes: hmr:Hipma_0927

2. Plasmanylcholine 2-acylhydrolase, EC 3.1.1.4
   1-Radyl-2-acyl-sn-glycero-3-phosphocholine + H2O <-> 1-Alkyl-sn-glycero-3-phosphocholine + Carboxylic acid + H+  (cytosol)
   Genes: hpys:HPSA20_0532

3. Plasmenylethanolamine 2-acylhydrolase, EC 3.1.1.4
   H2O + Plasmenylethanolamine <-> 1-Alkenylglycerophosphoethanolamine + Carboxylic acid + H+  (cytosol)
   Genes: hpys:HPSA20_0532